Cofactor and Prosthetic Group Biosynthesis, FeS clusters metabolism in an organism or community that the file does not name
Subsystem of 8209 (SBRG/Pseudomonas_putida_GEMs), a genome-scale metabolic model of an organism or community that the file does not name. It holds 3 reactions and 5 genes.
The model file names no subsystems; reactions are grouped by the subsystem or pathway that their identifiers have in BiGG, VMH, KEGG or MetaCyc, so a group may be only a fragment of its pathway.

1. ISC 2Fe 2S Synthesis
   2 Ferredoxin oxided form 2Fe 2S + 2 Fe2+ + 2 IscS with bound sulfur + IscU scaffold protein → 2 Ferredoxin oxided form 2Fe 2S + 4 H+ + 2 IscS sulfur acceptor protein + IscU with bound [2Fe-2S] cluster  (cytosol)
   Genes: PP_0847 and PP_0844 and (PP_0842 or PP_2435) and PP_0843

2. ISC 2Fe 2S Synthesis II
   2 Ferredoxin oxided form 2Fe 2S + 2 Fe2+ + 2 IscS with bound sulfur + IscU with bound [2Fe-2S] cluster → 2 Ferredoxin oxided form 2Fe 2S + 4 H+ + 2 IscS sulfur acceptor protein + IscU with two bound [2Fe-2S] clusters  (cytosol)
   Genes: PP_0847 and PP_0844 and (PP_0842 or PP_2435) and PP_0843

3. ISC 4Fe 4S Reduction
   2 Ferredoxin oxided form 2Fe 2S + 4 H+ + IscU with two bound [2Fe-2S] clusters → 2 Ferredoxin oxided form 2Fe 2S + IscU with bound [4Fe-4S] cluster  (cytosol)
   Genes: PP_0847 and PP_0843